One subsystem of Lahtvee2016 - Automatically generated model for S. cerevisiae - etoh20_1 (BioModels MODEL1511100000), a genome-scale metabolic model of Saccharomyces cerevisiae: 58 reactions.

1. Adenylate kinase cytosolic, EC 2.7.4.3
   AMP + ATP <=> 2 ADP  (cytosol)

2. Adenylate kinase cytosolic, EC 2.7.4.3
   AMP + GTP <=> ADP + GDP  (cytosol)

3. AMP deaminase, EC 3.5.4.6
   AMP + H2O => D-ribose 5-phosphate + adenine  (cytosol)

4. Adenosine deaminase, EC 3.5.4.4
   adenine + H2O => hypoxanthine + NH3  (cytosol)

5. Hypoxanthine-guanine phosphoribosyltransferase, EC 2.4.2.8
   5-phospho-alpha-D-ribose 1-diphosphate + hypoxanthine => IMP + diphosphate  (cytosol)

6. Purine nucleoside phosphorylase, EC 2.4.2.1
   deoxyinosine + phosphate <=> 2-deoxyribose 1-phosphate + hypoxanthine  (cytosol)

7. Purine nucleoside phosphorylase, EC 2.4.2.1
   deoxyadenosine + phosphate <=> 2-deoxyribose 1-phosphate + adenine  (cytosol)

8. Purine nucleoside phosphorylase, EC 2.4.2.1
   deoxyguanosine + phosphate <=> 2-deoxyribose 1-phosphate + guanine  (cytosol)

9. Hypoxanthine-guanine phosphoribosyltransferase, EC 2.4.2.8
   5-phospho-alpha-D-ribose 1-diphosphate + guanine => GMP + diphosphate  (cytosol)

10. 5'-nucleotidase, EC 3.1.3.5
   GMP + H2O => guanosine + phosphate  (cytosol)

11. Purine nucleoside phosphorylase, EC 2.4.2.1
   alpha-D-ribose 1-phosphate + guanine <=> guanosine + phosphate  (cytosol)

12. Guanosine kinase, EC 2.7.1.73
   guanosine + ATP => GMP + ADP  (cytosol)

13. Uridine nucleosidase, EC 3.2.2.3
   guanosine + H2O => D-ribose + guanine  (cytosol)

14. Adenine phosphoribosyltransferase 1, EC 2.4.2.7
   5-phospho-alpha-D-ribose 1-diphosphate + adenine => AMP + diphosphate  (cytosol)

15. Purine nucleoside phosphorylase, EC 2.4.2.1
   alpha-D-ribose 1-phosphate + adenine <=> adenosine + phosphate  (cytosol)

16. Adenosine deaminase, EC 3.5.4.4
   adenosine + H2O => inosine + NH3  (cytosol)

17. Purine nucleoside phosphorylase, EC 2.4.2.1
   alpha-D-ribose 1-phosphate + hypoxanthine <=> inosine + phosphate  (cytosol)

18. Inosine kinase, EC 2.7.1.73
   inosine + ATP => IMP + ADP  (cytosol)

19. Uridine nucleosidase, EC 3.2.2.3
   adenosine + H2O => D-ribose + adenine  (cytosol)

20. Adenosine kinase, EC 2.7.1.20
   adenosine + ATP => AMP + ADP  (cytosol)

21. CMP glycosylase, EC 3.2.2.10
   CMP + H2O => cytosine + D-ribose 5-phosphate  (cytosol)

22. Ribonucleoside-diphosphate reductase large chain 1, EC 1.17.4.1
   ADP + reduced thioredoxin => dADP + H2O + oxidized thioredoxin  (cytosol)

23. Adenylate kinase, dAMP kinase, EC 2.7.4.11
   dAMP + ATP <=> ADP + dADP  (cytosol)

24. Nucleoside diphosphate kinase, EC 2.7.4.6
   dADP + ATP <=> ADP + dATP  (cytosol)

25. Ribonucleoside-diphosphate reductase large chain 1, EC 1.17.4.1
   GDP + reduced thioredoxin => dGDP + H2O + oxidized thioredoxin  (cytosol)

26. Nucleoside diphosphate kinase, EC 2.7.4.6
   dGDP + ATP <=> ADP + dGTP  (cytosol)

27. Nucleoside triphosphatase, EC 3.6.1.-
   dGTP + 3 H2O => deoxyguanosine + 3 phosphate  (cytosol)

28. Ribonucleoside-diphosphate reductase large chain 1, EC 1.17.4.1
   CDP + reduced thioredoxin => dCDP + H2O + oxidized thioredoxin  (cytosol)

29. Nucleoside diphosphate kinase, EC 2.7.4.6
   ATP + dCDP <=> ADP + dCTP  (cytosol)

30. Deoxycytidylate deaminase, EC 3.5.4.12
   dCTP + H2O <=> dUTP + NH3  (cytosol)

31. Nucleoside diphosphate kinase, EC 2.7.4.6
   ATP + dUDP <=> ADP + dUTP  (cytosol)

32. Ribonucleoside-diphosphate reductase large chain 1, EC 1.17.4.1
   UDP + reduced thioredoxin => dUDP + H2O + oxidized thioredoxin  (cytosol)

33. Uridylate kinase, EC 2.7.4.-
   ATP + dUMP <=> ADP + dUDP  (cytosol)

34. Ribonucleoside-diphosphate reductase large chain 2, EC 1.17.4.1
   ADP + reduced thioredoxin => dADP + H2O + oxidized thioredoxin  (cytosol)

35. 5'-nucleotidase, EC 3.1.3.5
   dUMP + H2O => deoxyuridine + phosphate  (cytosol)

36. 5'-nucleotidase, EC 3.1.3.5
   dTMP + H2O => thymidine + phosphate  (cytosol)

37. 5'-nucleotidase, EC 3.1.3.5
   dAMP + H2O => deoxyadenosine + phosphate  (cytosol)

38. Adenosine deaminase, EC 3.5.4.4
   deoxyadenosine + H2O => deoxyinosine + NH3  (cytosol)

39. 5'-nucleotidase, EC 3.1.3.5
   dGMP + H2O => deoxyguanosine + phosphate  (cytosol)

40. 5'-nucleotidase, EC 3.1.3.5
   dCMP + H2O => deoxycytidine + phosphate  (cytosol)

41. 5'-nucleotidase, EC 3.1.3.5
   AMP + H2O => adenosine + phosphate  (cytosol)

42. Uridine phosphorylase, EC 2.4.2.3
   uridine + phosphate <=> uracil + alpha-D-ribose 1-phosphate  (cytosol)

43. Purine nucleoside phosphorylase, EC 2.4.2.1
   alpha-D-ribose 1-phosphate + xanthine <=> xanthosine + phosphate  (cytosol)

44. Nucleoside triphosphatase, EC 3.6.1.-
   GTP + 3 H2O => guanosine + 3 phosphate  (cytosol)

45. Ribonucleoside-triphosphate reductase, EC 1.17.4.2
   ATP + reduced thioredoxin => dATP + H2O + oxidized thioredoxin  (cytosol)

46. Ribonucleoside-triphosphate reductase, EC 1.17.4.2
   GTP + reduced thioredoxin => dGTP + H2O + oxidized thioredoxin  (cytosol)

47. Xanthine phosphoribosyltransferase 1, EC 2.4.2.-
   5-phospho-alpha-D-ribose 1-diphosphate + xanthine => xanthosine 5'-phosphate + diphosphate  (cytosol)

48. 5'-nucleotidase, EC 3.1.3.5
   xanthosine 5'-phosphate + H2O => xanthosine + phosphate  (cytosol)

49. Nucleoside diphosphate kinase, EC 2.7.4.6
   ATP + UDP <=> ADP + UTP  (cytosol)

50. Ribonucleoside-triphosphate reductase, EC 1.17.4.2
   UTP + reduced thioredoxin => dUTP + H2O + oxidized thioredoxin  (cytosol)

51. Nucleoside diphosphate kinase, EC 2.7.4.6
   ATP + CDP <=> ADP + CTP  (cytosol)

52. Ribonucleoside-triphosphate reductase, EC 1.17.4.2
   CTP + reduced thioredoxin => dCTP + H2O + oxidized thioredoxin  (cytosol)

53. Nucleoside diphosphate kinase, EC 2.7.4.6
   dTDP + ATP <=> ADP + dTTP  (cytosol)

54. Nucleoside diphosphate kinase, EC 2.7.4.6
   GDP + ATP <=> ADP + GTP  (cytosol)

55. Adenylate kinase 2, EC 2.7.4.3
   AMP + ATP <=> 2 ADP  (mitochondria)

56. Adenylate kinase 2, EC 2.7.4.3
   AMP + GTP <=> ADP + GDP  (mitochondria)

57. Adenylate kinase cytosolic, EC 2.7.4.3
   AMP + ITP <=> IDP + ADP  (cytosol)

58. Nucleoside diphosphate kinase, EC 2.7.4.6
   IDP + ATP <=> ITP + ADP  (cytosol)

Subsystem: Salvage pathways